Pathway: Metabolic pathways - Poecilia formosa (Amazon molly) (part 12 of 14)
KEGG pathway pfor01100
Organism: Poecilia formosa (Amazon molly) (Eukaryotes > Animals > Fishes > other Teleostei)
The steps and any description are KEGG's general ones. This genome's genes are matched to them by orthology.

[Further reactions]
* D-Glucose 6-phosphate <=> 1D-myo-Inositol 3-phosphate (R07324, EC 5.5.1.4). Catalysed by myo-inositol-1-phosphate synthase: isyna1 (103146577).
* D-Ornithine <=> 5-Amino-2-oxopentanoic acid. D-Ornithine + H2O + Oxygen <=> 5-Amino-2-oxopentanoic acid + Ammonia + Hydrogen peroxide (R02457, EC 1.4.3.3). Catalysed by D-amino-acid oxidase: dao.
* Lactosylceramide <=> Glucosylceramide. Lactosylceramide + H2O <=> Glucosylceramide + D-Galactose (R03355, EC 3.2.1.23). Catalysed by beta-galactosidase: 103137808, 103148459.
* Lactosylceramide <=> GA2. UDP-N-acetyl-D-galactosamine + Lactosylceramide <=> UDP + GA2 (R05938, EC 2.4.1.92). Catalysed by (N-Acetylneuraminyl)-galactosylglucosylceramide N-acetylgalactosaminyltransferase: 103132481, 103133123, b4galnt1a, b4galnt1b.
* GA2 <=> Asialo-GM1. UDP-D-galactose + GA2 <=> UDP + Asialo-GM1 (R05956, EC 2.4.1.62). Catalysed by ganglioside galactosyltransferase: b3galt4.
* Asialo-GM1 <=> GM1b. CMP-N-acetylneuraminate + Asialo-GM1 <=> CMP + GM1b (R05957, EC 2.4.3.2). Catalysed by beta-galactoside alpha-2,3-sialyltransferase (sialyltransferase 4A): 103132633, 103146683; beta-galactoside alpha-2,3-sialyltransferase (sialyltransferase 4B): st3gal2.
* GM1b <=> GD1c. CMP-N-acetylneuraminate + GM1b <=> CMP + GD1c (R05958). Catalysed by alpha-N-acetyl-neuraminate alpha-2,8-sialyltransferase (sialyltransferase 8E): st8sia5.
* Lactosylceramide <=> Lactosylceramide sulfate. 3'-Phosphoadenylyl sulfate + Lactosylceramide <=> Adenosine 3',5'-bisphosphate + Lactosylceramide sulfate (R12960, EC 2.8.2.11). Catalysed by galactosylceramide sulfotransferase: gal3st1a, gal3st1b.
* Lactosylceramide sulfate <=> Gangliotriaosylceramide-II3 sulfate. UDP-N-acetyl-D-galactosamine + Lactosylceramide sulfate <=> UDP + Gangliotriaosylceramide-II3 sulfate (R12962, EC 2.4.1.92). Catalysed by (N-Acetylneuraminyl)-galactosylglucosylceramide N-acetylgalactosaminyltransferase: 103132481, 103133123, b4galnt1a, b4galnt1b.
* Lactosylceramide sulfate <=> Gangliotriaosylceramide-II3 sulfate. Gangliotriaosylceramide-II3 sulfate + H2O <=> Lactosylceramide sulfate + N-Acetyl-D-galactosamine (R12963, EC 3.2.1.52). Catalysed by hexosaminidase: hexb, hexa.
* Lactosylceramide <=> Lactosylceramide sulfate. Lactosylceramide sulfate + H2O <=> Lactosylceramide + Sulfate (R12961, EC 3.1.6.8). Catalysed by arylsulfatase A: arsa.
* Glutathione <=> Cys-Gly. Glutathione + H2O <=> Cys-Gly + L-Glutamate (R00494, EC 3.4.19.13). Catalysed by gamma-glutamyltranspeptidase / glutathione hydrolase: ggt7 (103141869), 103155258; gamma-glutamyltranspeptidase / glutathione hydrolase / leukotriene-C4 hydrolase: ggt5a (103141385), ggt1a (103141387), 103141404, ggt5b (103148775), ggt1b (103148782).
* Cys-Gly <=> Glycine + L-Cysteine. Cys-Gly + H2O <=> L-Cysteine + Glycine (R00899, EC 3.4.11.1, 3.4.11.2). Catalysed by leucyl aminopeptidase: 103145860; aminopeptidase N: anpeplb (103142519), 103148651, 103148652, 103149871, 103149872; cytosol aminopeptidase: lap3 (103136392).
* Glutathione <=> (5-L-Glutamyl)-L-amino acid. Glutathione + L-Amino acid <=> Cys-Gly + (5-L-Glutamyl)-L-amino acid (R01262, EC 2.3.2.2). Catalysed by gamma-glutamyltranspeptidase / glutathione hydrolase: ggt7, 103155258; gamma-glutamyltranspeptidase / glutathione hydrolase / leukotriene-C4 hydrolase: ggt5a, ggt1a, 103141404, ggt5b, ggt1b.
* (5-L-Glutamyl)-L-amino acid <=> 5-Oxoproline. (5-L-Glutamyl)-L-amino acid <=> 5-Oxoproline + L-Amino acid (R03749, EC 4.3.2.9). Catalysed by gamma-glutamylcyclotransferase: ggctb, ggcta.
* Glutathione <=> R-S-Glutathione. RX + Glutathione <=> Halide + R-S-Glutathione (R03522, EC 2.5.1.18). Catalysed by glutathione S-transferase: mgst2 (103131845), 103133533, 103133534, gsta.1 (103134064), gstt1b (103138122), mgst1.2 (103138763), mgst3a (103140002), 103143309, 103143311, gstr (103143312), 103143313, 103143334, 103151067, mgst3b (103153610), 103154422, 107832871; glutathione S-transferase kappa 1: gstk1 (103136716); glutathione transferase: lancl1 (103148682).
* R-S-Glutathione <=> R-S-Cysteinylglycine. R-S-Glutathione + H2O <=> R-S-Cysteinylglycine + L-Glutamate (R03916, EC 2.3.2.2). Catalysed by gamma-glutamyltranspeptidase / glutathione hydrolase: ggt7, 103155258; gamma-glutamyltranspeptidase / glutathione hydrolase / leukotriene-C4 hydrolase: ggt5a, ggt1a, 103141404, ggt5b, ggt1b.
* R-S-Cysteinylglycine <=> S-Substituted L-cysteine. R-S-Cysteinylglycine + H2O <=> S-Substituted L-cysteine + Glycine (R04951, EC 3.4.11.1, 3.4.11.2). Catalysed by leucyl aminopeptidase: 103145860; aminopeptidase N: anpeplb, 103148651, 103148652, 103149871, 103149872; cytosol aminopeptidase: lap3.
* S-Substituted L-cysteine <=> S-Substituted N-acetyl-L-cysteine. Acetyl-CoA + S-Substituted L-cysteine <=> CoA + S-Substituted N-acetyl-L-cysteine (R04950, EC 2.3.1.80). Catalysed by N-acetyltransferase 8: nat8l2 (103134572), 103150063, 103150064, 103150962.
* Glutathione disulfide <=> Glutathione. 2 Glutathione + NADP+ <=> Glutathione disulfide + NADPH + H+ (R00115, EC 1.8.1.7). Catalysed by glutathione reductase (NADPH): gsr (103149582).
* Glutathione <=> 5-Oxoproline + Cys-Gly. Glutathione <=> Cys-Gly + 5-Oxoproline (R11861, EC 4.3.2.7). Catalysed by glutathione-specific gamma-glutamylcyclotransferase: 103136140, chac1 (103144192), chac2 (103145122).
* Glutathione disulfide <=> Glutathione. Hydrogen peroxide + 2 Glutathione <=> Glutathione disulfide + 2 H2O (R00274, EC 1.11.1.9). Catalysed by glutathione peroxidase: gpx2 (103136209), gpx1a (103137328), gpx8 (103142036), gpx9 (103142286), gpx3 (103144552), gpx1b (103150706), gpx7 (103153764).
* Glutathione disulfide <=> Glutathione. Insulin + 2 Glutathione <=> Reduced insulin + Glutathione disulfide (R02824, EC 1.8.4.2). Catalysed by protein-disulfide reductase (glutathione): txndc12 (103148573).
* Glutathione disulfide <=> Glutathione. Lipid hydroperoxide + 2 Glutathione <=> Lipid + Glutathione disulfide + 2 H2O (R03167, EC 1.11.1.12). Catalysed by phospholipid-hydroperoxide glutathione peroxidase: 103151222, 103151223, gpx4a (103155162).
* Glutathione disulfide <=> Glutathione. Protein dithiol + Glutathione disulfide <=> Protein disulfide + 2 Glutathione (R03915, EC 1.8.4.2). Catalysed by protein-disulfide reductase (glutathione): txndc12.
* Glutathione disulfide <=> Glutathione. 2 Glutathione + ROOH <=> Glutathione disulfide + H2O + ROH (R12578, EC 1.11.1.27). Catalysed by peroxiredoxin 6: prdx6, 103140036.
* Lc4Cer <=> 3'-isoLM1. CMP-N-acetylneuraminate + Lc4Cer <=> CMP + 3'-isoLM1 (R06153, EC 2.4.3.6). Catalysed by N-acetyllactosaminide alpha-2,3-sialyltransferase (sialyltransferase 6): st3gal3b (103149558); beta-galactoside alpha-2,3-sialyltransferase (sialyltransferase 4C): st3gal4 (103145356).
* Paragloboside <=> nLc5Cer. UDP-N-acetyl-D-glucosamine + Paragloboside <=> UDP + nLc5Cer (R05975, EC 2.4.1.149). Catalysed by N-acetyllactosaminide beta-1,3-N-acetylglucosaminyltransferase: 103145755, 103149277, 103150758, b3gnt2b (103152466); beta-1,3-N-acetylglucosaminyltransferase 3: 103129919, 103129923, 103133540, 103133955.
* nLc5Cer <=> nLc6Cer. UDP-D-galactose + nLc5Cer <=> UDP + nLc6Cer (R06033, EC 2.4.1.-). Catalysed by beta-1,4-galactosyltransferase 1: 103130223, 103131055, 103131056, 103135266, b4galt1l; beta-1,4-galactosyltransferase 3: b4galt3, 103155289; beta-1,4-galactosyltransferase 4: b4galt4.
* IV2Fuc-nLc4Cer <=> III3,IV2Fuc-nLc4Cer. GDP-L-fucose + IV2Fuc-nLc4Cer <=> GDP + III3,IV2Fuc-nLc4Cer (R06095, EC 2.4.1.152, 2.4.1.-). Catalysed by 4-galactosyl-N-acetylglucosaminide 3-alpha-L-fucosyltransferase: 103154983, fut9a (103154988), 107832863; galactoside alpha-1,3-fucosyltransferase 4: 103136319.
* Paragloboside <=> III3Fuc-nLc4Cer. GDP-L-fucose + Paragloboside <=> GDP + III3Fuc-nLc4Cer (R06025, EC 2.4.1.152, 2.4.1.-). Catalysed by 4-galactosyl-N-acetylglucosaminide 3-alpha-L-fucosyltransferase: 103154983, fut9a, 107832863; galactoside alpha-1,3-fucosyltransferase 4: 103136319.
* Dolichyl diphosphate <=> Dolichyl phosphate. Dolichyl diphosphate + H2O <=> Dolichyl phosphate + Orthophosphate (R01004, EC 3.6.1.43). Catalysed by dolichyldiphosphatase: dolpp1 (103151469), 103151472.
* Peptide <=> L-Proline. Peptide + H2O <=> L-Proline + Peptide (R00135, EC 3.4.11.5). Catalysed by cytosol aminopeptidase: lap3.
* Pyridoxal <=> Pyridoxal phosphate. Pyridoxal phosphate + H2O <=> Pyridoxal + Orthophosphate (R00173, EC 3.1.3.74). Catalysed by pyridoxal phosphatase: pdxp; pyridoxal phosphate phosphatase PHOSPHO2: phospho2.
* P1,P3-Bis(5'-adenosyl) triphosphate <=> ADP. P1,P3-Bis(5'-adenosyl) triphosphate + H2O <=> ADP + AMP (R00187, EC 3.6.1.29). Catalysed by ectonucleotide pyrophosphatase/phosphodiesterase family member 4: enpp4 (103141417).
* 4-Hydroxy-2-oxoglutarate <=> Glyoxylate. 4-Hydroxy-2-oxoglutarate <=> Pyruvate + Glyoxylate (R00470, EC 4.1.3.16). Catalysed by 4-hydroxy-2-oxoglutarate aldolase: hoga1.
* L-Asparagine <=> L-Aspartate. L-Asparagine + H2O <=> L-Aspartate + Ammonia (R00485, EC 3.5.1.1). Catalysed by L-asparaginase / beta-aspartyl-peptidase: 103134182, asrgl1 (103137617).
* L-Asparagine <=> L-Aspartate. ATP + L-Aspartate + L-Glutamine + H2O <=> AMP + Diphosphate + L-Asparagine + L-Glutamate (R00578, EC 6.3.5.4). Catalysed by asparagine synthase (glutamine-hydrolysing): asns (103142403).
* ITP <=> IDP. ITP + H2O <=> IDP + Orthophosphate (R00719, EC 3.6.1.5). Catalysed by apyrase: entpd3, entpd1.
* IDP <=> IMP. IDP + H2O <=> IMP + Orthophosphate (R00961, EC 3.6.1.5, 3.6.1.6, 3.6.1.64). Catalysed by apyrase: entpd3, entpd1; ectonucleoside triphosphate diphosphohydrolase 5/6: entpd6, entpd5a, 103152661; soluble calcium-activated nucleotidase 1: cant1a, cant1b; ectonucleoside triphosphate diphosphohydrolase 4: entpd4; U8 snoRNA-decapping enzyme: 103151327.
* ITP <=> IMP. ITP + H2O <=> IMP + Diphosphate (R00720, EC 3.6.1.66). Catalysed by XTP/dITP diphosphohydrolase: itpa.
* ITP <=> IDP. ATP + IDP <=> ADP + ITP (R00722, EC 2.7.4.6). Catalysed by nucleoside-diphosphate kinase: nme6, 103142628, nme3, nme4, 103146874, nme7, 103153344; adenylate/nucleoside-diphosphate kinase: ak9.
* Ethanol <=> Acetaldehyde. Ethanol + NADP+ <=> Acetaldehyde + NADPH + H+ (R00746, EC 1.1.1.2). Catalysed by alcohol dehydrogenase (NADP+): akr1a1b, akr1a1a.
* Ethanol <=> Acetaldehyde. Ethanol + NAD+ <=> Acetaldehyde + NADH + H+ (R00754, EC 1.1.1.1). Catalysed by S-(hydroxymethyl)glutathione dehydrogenase / alcohol dehydrogenase: 103132123, 103132124, 103132667, 103137351, 103137353.
* D-Sorbitol <=> D-Fructose. D-Sorbitol + NAD+ <=> D-Fructose + NADH + H+ (R00875, EC 1.1.1.14). Catalysed by L-iditol 2-dehydrogenase: sord.
* P1,P4-Bis(5'-uridyl) tetraphosphate <=> UTP. P1,P4-Bis(5'-uridyl) tetraphosphate + H2O <=> UTP + UMP (R00969, EC 3.6.1.17). Catalysed by bis(5'-nucleosidyl)-tetraphosphatase: nudt2.
* Dolichyl phosphate D-mannose <=> GDP-mannose + Dolichyl phosphate. GDP-mannose + Dolichyl phosphate <=> GDP + Dolichyl phosphate D-mannose (R01009, EC 2.4.1.83). Catalysed by dolichol-phosphate mannosyltransferase: dpm1 (103151304), 103156110; dolichol phosphate-mannose biosynthesis regulatory protein: dpm2; dolichol-phosphate mannosyltransferase subunit 3: dpm3 (103144484).
* D-Ribose <=> D-Ribose 5-phosphate. ATP + D-Ribose <=> ADP + D-Ribose 5-phosphate (R01051, EC 2.7.1.15). Catalysed by ribokinase: rbks (103154221).
* ADP-ribose <=> D-Ribose 5-phosphate. ADP-ribose + H2O <=> AMP + D-Ribose 5-phosphate (R01054, EC 3.6.1.13, 3.6.1.53). Catalysed by manganese-dependent ADP-ribose/CDP-alcohol diphosphatase: adprm (103144496); ADP-ribose diphosphatase / 8-oxo-dGDP phosphatase / ADP-D-ribose pyrophosphorylase: nudt5 (103151529); ADP-ribose diphosphatase: nudt9 (103153337).
* Histamine <=> L-Histidine. L-Histidine <=> Histamine + CO2 (R01167, EC 4.1.1.22). Catalysed by histidine decarboxylase: hdc (103143585).
* P1,P4-Bis(5'-guanosyl) tetraphosphate <=> GTP. P1,P4-Bis(5'-guanosyl) tetraphosphate + H2O <=> GTP + GMP (R01232, EC 3.6.1.17). Catalysed by bis(5'-nucleosidyl)-tetraphosphatase: nudt2.
* 2-Oxosuccinamate <=> Oxaloacetate. 2-Oxosuccinamate + H2O <=> Oxaloacetate + Ammonia (R00348, EC 3.5.1.3). Catalysed by omega-amidase: nit2.
* Acyl-[acyl-carrier protein] <=> trans-2,3-Dehydroacyl-[acyl-carrier protein]. Acyl-[acyl-carrier protein] + NADP+ <=> trans-2,3-Dehydroacyl-[acyl-carrier protein] + NADPH + H+ (R01404, EC 1.3.1.-). Catalysed by fatty acid synthase, animal type: fasn; mitochondrial enoyl-[acyl-carrier protein] reductase / trans-2-enoyl-CoA reductase: mecr.
* D-Xylose <=> D-Xylonolactone. D-Xylose + NADP+ <=> D-Xylonolactone + NADPH + H+ (R01430, EC 1.1.1.179). Catalysed by dihydrodiol dehydrogenase / D-xylose 1-dehydrogenase (NADP): dhdh (103154711).
* D-Xylose <=> Xylitol. Xylitol + NADP+ <=> D-Xylose + NADPH + H+ (R01431, EC 1.1.1.21). Catalysed by aldehyde reductase: 103129496.
* Cob(I)alamin <=> Cobamide coenzyme. ATP + Cob(I)alamin <=> Triphosphate + Cobamide coenzyme (R01492, EC 2.5.1.17). Catalysed by cob(I)alamin adenosyltransferase: mmab.
* Deoxycytidine <=> dCMP. dCMP + H2O <=> Deoxycytidine + Orthophosphate (R01664, EC 3.1.3.5, 3.1.3.89). Catalysed by 5'-nucleotidase: nt5c2b, 103133503, 103136063, nt5m, nt5c1aa, nt5c2l1, 103149367, nt5c2a; 5'-deoxynucleotidase: hddc2; 5'-nucleotidase: nt5e.
* Deoxycytidine <=> dCMP. ATP + Deoxycytidine <=> ADP + dCMP (R01666, EC 2.7.1.74). Catalysed by deoxycitidine/deoxyadenosine/deoxyguanosine kinase: dck, 103141066.
* Pyridoxal <=> 4-Pyridoxate. Pyridoxal + Oxygen + H2O <=> 4-Pyridoxate + Hydrogen peroxide (R01709, EC 1.2.3.1). Catalysed by aldehyde oxidase: aox6.
* Pyridoxal <=> Pyridoxamine. Pyridoxamine + H2O + Oxygen <=> Pyridoxal + Ammonia + Hydrogen peroxide (R01710, EC 1.4.3.5). Catalysed by pyridoxamine 5'-phosphate oxidase: pnpo.
* Pyridoxal <=> Pyridoxine. Pyridoxine + Oxygen <=> Pyridoxal + Hydrogen peroxide (R01711, EC 1.4.3.5). Catalysed by pyridoxamine 5'-phosphate oxidase: pnpo.
* (R)-S-Lactoylglutathione <=> (R)-Lactate. (R)-S-Lactoylglutathione + H2O <=> Glutathione + (R)-Lactate (R01736, EC 3.1.2.6). Catalysed by hydroxyacylglutathione hydrolase: 103141643, 103141647.
* D-Sorbitol <=> alpha-D-Glucose. D-Sorbitol + NADP+ <=> alpha-D-Glucose + NADPH + H+ (R01787, EC 1.1.1.21). Catalysed by aldehyde reductase: 103129496.
* Sedoheptulose <=> Sedoheptulose 7-phosphate. ATP + Sedoheptulose <=> ADP + Sedoheptulose 7-phosphate (R01844, EC 2.7.1.14). Catalysed by sedoheptulokinase: shpk (103133857).
* D-Glucosamine <=> D-Glucosamine 6-phosphate. ATP + D-Glucosamine <=> ADP + D-Glucosamine 6-phosphate (R01961, EC 2.7.1.1). Catalysed by hexokinase: 103131047, 103132021, 103136514, 103136515, hk2.
* Histamine <=> Imidazole-4-acetaldehyde. Histamine + Oxygen + H2O <=> Imidazole-4-acetaldehyde + Ammonia + Hydrogen peroxide (R02150, EC 1.4.3.22). Catalysed by diamine oxidase: aoc1.
* Imidazole-4-acetaldehyde <=> Imidazole-4-acetate. Imidazole-4-acetaldehyde + NAD+ + H2O <=> Imidazole-4-acetate + NADH + H+ (R04065, EC 1.2.1.3). Catalysed by aldehyde dehydrogenase (NAD+): aldh3a2b, 103147307, aldh16a1, aldh2; aldehyde dehydrogenase family 9 member A1: aldh9a1a.1, aldh9a1b; aldehyde dehydrogenase family 7 member A1: aldh7a1.
* Histamine <=> N-Methylhistamine. S-Adenosyl-L-methionine + Histamine <=> S-Adenosyl-L-homocysteine + N-Methylhistamine (R02155, EC 2.1.1.8). Catalysed by histamine N-methyltransferase: 103150649.
* N-Methylhistamine <=> Methylimidazole acetaldehyde. N-Methylhistamine + H2O + Oxygen <=> Methylimidazole acetaldehyde + Ammonia + Hydrogen peroxide (R04674, EC 1.4.3.22, 1.4.3.4). Catalysed by monoamine oxidase: 103144561, maoa; diamine oxidase: aoc1.
* Methylimidazole acetaldehyde <=> Methylimidazoleacetic acid. Methylimidazole acetaldehyde + NAD+ + H2O <=> Methylimidazoleacetic acid + NADH + H+ (R04996, EC 1.2.1.5). Catalysed by aldehyde dehydrogenase (NAD(P)+): aldh3b4, aldh3b1.
* 5alpha-Pregnane-3,20-dione <=> Progesterone. 5alpha-Pregnane-3,20-dione + NADP+ <=> Progesterone + NADPH + H+ (R02208, EC 1.3.1.22). Catalysed by 3-oxo-5-alpha-steroid 4-dehydrogenase 1: srd5a1; 3-oxo-5-alpha-steroid 4-dehydrogenase 2: 103130111, srd5a2b; 3-oxo-5-alpha-steroid 4-dehydrogenase 3 / polyprenol reductase: srd5a3.
* Prostaglandin H2 <=> Prostaglandin G2. Prostaglandin H2 + Acceptor + H2O <=> Prostaglandin G2 + Reduced acceptor (R00073, EC 1.14.99.1). Catalysed by prostaglandin-endoperoxide synthase 1: ptgs1 (103141975), ptgs1 (103151447); prostaglandin-endoperoxide synthase 2: ptgs2b (103137256).
* Prostaglandin G2 <=> Arachidonate. Arachidonate + 2 Oxygen <=> Prostaglandin G2 (R01590, EC 1.14.99.1). Catalysed by prostaglandin-endoperoxide synthase 1: ptgs1; prostaglandin-endoperoxide synthase 2: ptgs2b.
* Arachidonate <=> Phosphatidylcholine. Phosphatidylcholine + H2O <=> 1-Acyl-sn-glycero-3-phosphocholine + Arachidonate (R01317, EC 3.1.1.4). Catalysed by secretory phospholipase A2: 103133329, pla2g12b, 103141376, pla2g1b, pla2g10, pla2g12a, 103144577, 103146324, proca1, pla2g3; phospholipase B1, membrane-associated: 103135184, plb1; cytosolic phospholipase A2: pla2g4ab, pla2g4c; calcium-independent phospholipase A2: pla2g6; HRAS-like suppressor 3: 103132139, 103134901, 103136891, 103149421.
* Arachidonate <=> 12(S)-HPETE. Arachidonate + Oxygen <=> 12(S)-HPETE (R01596, EC 1.13.11.31). Catalysed by arachidonate 12-lipoxygenase: alox12 (103148853).
* 12(S)-HPETE <=> Hepoxilin A3 (R07039, EC 5.4.4.7). Catalysed by hydroperoxy icosatetraenoate dehydratase/isomerase: 103134921, 103134944.
* 12(S)-HPETE <=> Hepoxilin B3 (R07040, EC 5.4.4.7). Catalysed by hydroperoxy icosatetraenoate dehydratase/isomerase: 103134921, 103134944.
* Arachidonate <=> 14,15-EET. Arachidonate + Oxygen + NADPH + H+ <=> 14,15-EET + NADP+ + H2O (R07048, EC 1.14.14.1). Catalysed by cytochrome P450 family 2 subfamily J: 103137021, 103137022, 103137164, 103137165.
* 14,15-EET <=> 14,15-DHET. 14,15-EET + H2O <=> 14,15-DHET (R07108, EC 3.3.2.10). Catalysed by soluble epoxide hydrolase / lipid-phosphate phosphatase: ephx2.
* Arachidonate <=> 11,12-EET. Arachidonate + Oxygen + NADPH + H+ <=> 11,12-EET + NADP+ + H2O (R07050, EC 1.14.14.1). Catalysed by cytochrome P450 family 2 subfamily J: 103137021, 103137022, 103137164, 103137165.
* 11,12-EET <=> 11,12-DHET. 11,12-EET + H2O <=> 11,12-DHET (R07109, EC 3.3.2.10). Catalysed by soluble epoxide hydrolase / lipid-phosphate phosphatase: ephx2.
* Arachidonate <=> 8,9-EET. Arachidonate + Oxygen + NADPH + H+ <=> 8,9-EET + NADP+ + H2O (R07051, EC 1.14.14.1). Catalysed by cytochrome P450 family 2 subfamily J: 103137021, 103137022, 103137164, 103137165.
* 8,9-EET <=> 8,9-DHET. 8,9-EET + H2O <=> 8,9-DHET (R07110, EC 3.3.2.10). Catalysed by soluble epoxide hydrolase / lipid-phosphate phosphatase: ephx2.
* Arachidonate <=> 5,6-EET. Arachidonate + Oxygen + NADPH + H+ <=> 5,6-EET + NADP+ + H2O (R07052, EC 1.14.14.1). Catalysed by cytochrome P450 family 2 subfamily J: 103137021, 103137022, 103137164, 103137165.
* 5,6-EET <=> 5,6-DHET. 5,6-EET + H2O <=> 5,6-DHET (R07111, EC 3.3.2.10). Catalysed by soluble epoxide hydrolase / lipid-phosphate phosphatase: ephx2.
* Arachidonate <=> 8(S)-HPETE. Arachidonate + Oxygen <=> 8(S)-HPETE (R07053, EC 1.13.11.-). Catalysed by arachidonate 15-lipoxygenase (second type) / 8-lipoxygenase (S-type): 103129739, 103136600, 103148488, 103148508, 103153212.
* Prostaglandin H2 <=> Prostaglandin I2 (R02267, EC 5.3.99.4). Catalysed by prostacyclin synthase: 103137429, 103150691.
* Prostaglandin D2 <=> Prostaglandin H2. Prostaglandin H2 <=> Prostaglandin D2 (R02266, EC 5.3.99.2). Catalysed by prostaglandin-H2 D-isomerase: ptgdsb.1 (103135250), 103142206.
* Thromboxane A2 <=> Prostaglandin H2. Prostaglandin H2 <=> Thromboxane A2 (R02268, EC 5.3.99.5). Catalysed by thromboxane-A synthase: tbxas1 (103138851).
* Nicotinamide-beta-riboside <=> Nicotinamide. Nicotinamide-beta-riboside + Orthophosphate <=> Nicotinamide + alpha-D-Ribose 1-phosphate (R02294, EC 2.4.2.1). Catalysed by purine-nucleoside phosphorylase: 103131147, 103134679, pnp4a, pnp5b, pnp6, pnp5a.
* Nicotinamide-beta-riboside <=> Nicotinamide D-ribonucleotide. Nicotinamide D-ribonucleotide + H2O <=> Nicotinamide-beta-riboside + Orthophosphate (R02323, EC 3.1.3.5). Catalysed by 5'-nucleotidase: nt5c2b, 103133503, 103136063, nt5m, nt5c1aa, nt5c2l1, 103149367, nt5c2a; 5'-nucleotidase: nt5e.
* Nicotinamide D-ribonucleotide <=> NAD+. NAD+ + H2O <=> AMP + Nicotinamide D-ribonucleotide (R00103, EC 3.6.1.22, 3.6.1.9). Catalysed by ectonucleotide pyrophosphatase/phosphodiesterase family member 1/3: enpp1, 103149765; NAD+ diphosphatase: nudt12, nudt13.
* Nicotinamide D-ribonucleotide <=> NAD+. ATP + Nicotinamide D-ribonucleotide <=> Diphosphate + NAD+ (R00137, EC 2.7.7.1, 2.7.7.18). Catalysed by nicotinamide mononucleotide adenylyltransferase: nmnat1, nmnat3, nmnat2.
* Nicotinamide D-ribonucleotide <=> Nicotinamide. Nicotinamide D-ribonucleotide + Diphosphate <=> Nicotinamide + 5-Phospho-alpha-D-ribose 1-diphosphate (R01271, EC 2.4.2.12). Catalysed by nicotinamide phosphoribosyltransferase: 103129527, nampt2 (103150295), nampt1 (103156950).
* Nicotinamide-beta-riboside <=> Nicotinamide D-ribonucleotide. ATP + Nicotinamide-beta-riboside <=> ADP + Nicotinamide D-ribonucleotide (R02324, EC 2.7.1.22). Catalysed by nicotinamide/nicotinate riboside kinase: mibp, 103141767, 103146068, mibp2.
* Bilirubin <=> Bilirubin beta-diglucuronide. 2 UDP-glucuronate + Bilirubin <=> 2 UDP + Bilirubin beta-diglucuronide (R02389, EC 2.4.1.17). Catalysed by glucuronosyltransferase: 103130350, 103138359, 103140176, 103140189, 103141980, 103141982, 103142058, 103147330, ugt1a1, 103156670, 103156683, 107833985, 107836847.
* Bilirubin <=> Biliverdin. Bilirubin + NAD+ <=> Biliverdin + NADH + H+ (R02391, EC 1.3.1.24). Catalysed by biliverdin reductase: 103132196, 103132198; biliverdin reductase / flavin reductase: blvrb (103138303).
* Bilirubin <=> Biliverdin. Bilirubin + NADP+ <=> Biliverdin + NADPH + H+ (R02393, EC 1.3.1.24). Catalysed by biliverdin reductase: 103132196, 103132198; biliverdin reductase / flavin reductase: blvrb.
* Cysteamine <=> Hypotaurine. Cysteamine + Oxygen <=> Hypotaurine (R02467, EC 1.13.11.19). Catalysed by cysteamine dioxygenase: 103131660, adob (103149020).
* Deoxycytidine <=> Deoxyuridine. Deoxycytidine + H2O <=> Deoxyuridine + Ammonia (R02485, EC 3.5.4.5). Catalysed by cytidine deaminase: 103137571, 103144361.
* Deoxyuridine <=> dUMP. ATP + Deoxyuridine <=> ADP + dUMP (R02099, EC 2.7.1.21). Catalysed by thymidine kinase: tk1, tk2.
* Deoxyuridine <=> dUMP. dUMP + H2O <=> Deoxyuridine + Orthophosphate (R02102, EC 3.1.3.5, 3.1.3.89). Catalysed by 5'-nucleotidase: nt5c2b, 103133503, 103136063, nt5m, nt5c1aa, nt5c2l1, 103149367, nt5c2a; 5'-deoxynucleotidase: hddc2; 5'-nucleotidase: nt5e.
* Deoxyuridine <=> Uracil. Deoxyuridine + Orthophosphate <=> Uracil + 2-Deoxy-D-ribose 1-phosphate (R02484, EC 2.4.2.3, 2.4.2.4, 2.4.2.1). Catalysed by uridine phosphorylase: upp2, upp1; thymidine phosphorylase: tymp; purine-nucleoside phosphorylase: 103131147, 103134679, pnp4a, pnp5b, pnp6, pnp5a.
* (R)-Lactaldehyde <=> Methylglyoxal. (R)-Lactaldehyde + NAD+ <=> Methylglyoxal + NADH + H+ (R02527, EC 1.1.1.79). Catalysed by glyoxylate/hydroxypyruvate reductase: grhprb, grhpra.
* (R)-S-Lactoylglutathione <=> Methylglyoxal. (R)-S-Lactoylglutathione <=> Glutathione + Methylglyoxal (R02530, EC 4.4.1.5). Catalysed by lactoylglutathione lyase: glo1 (103136013), 103153736.
* Prostaglandin F2alpha <=> Prostaglandin E2. Prostaglandin F2alpha + NADP+ <=> Prostaglandin E2 + NADPH + H+ (R02581, EC 1.1.1.184, 1.1.1.189). Catalysed by carbonyl reductase 1: 103151904, 103151905.
* Prostaglandin E2 <=> Prostaglandin H2. Prostaglandin H2 <=> Prostaglandin E2 (R02265, EC 5.3.99.3). Catalysed by microsomal prostaglandin-E synthase 2: ptgesl (103134914); microsomal prostaglandin-E synthase 1: ptges (103135925); cytosolic prostaglandin-E synthase: ptges3a (103141173), ptges3b (103147806).
* N-Trimethyl-2-aminoethylphosphonate <=> CMP-N-trimethyl-2-aminoethylphosphonate. CTP + N-Trimethyl-2-aminoethylphosphonate <=> Diphosphate + CMP-N-trimethyl-2-aminoethylphosphonate (R02590, EC 2.7.7.15). Catalysed by choline-phosphate cytidylyltransferase: pcyt1ba, 103141503, pcyt1aa.
* CMP-N-trimethyl-2-aminoethylphosphonate <=> Diacylglyceryl-N-trimethyl-2-aminoethylphosphonate. CMP-N-trimethyl-2-aminoethylphosphonate + 1,2-Diacyl-sn-glycerol <=> CMP + Diacylglyceryl-N-trimethyl-2-aminoethylphosphonate (R04922, EC 2.7.8.2). Catalysed by diacylglycerol cholinephosphotransferase: chpt1; choline/ethanolamine phosphotransferase: cept1b.
* beta-D-Fructose 2,6-bisphosphate <=> beta-D-Fructose 6-phosphate. beta-D-Fructose 2,6-bisphosphate + H2O <=> beta-D-Fructose 6-phosphate + Orthophosphate (R02731, EC 3.1.3.46). Catalysed by 6-phosphofructo-2-kinase / fructose-2,6-biphosphatase 3: pfkfb3 (103151525); fructose-2,6-bisphosphatase: tigarb (103129393), tigara (103155806).
* beta-D-Fructose 6-phosphate <=> alpha-D-Glucose 6-phosphate. alpha-D-Glucose 6-phosphate <=> beta-D-Fructose 6-phosphate (R02740, EC 5.3.1.9). Catalysed by glucose-6-phosphate isomerase: gpia, gpib.
* 2-Deoxy-D-ribose 1-phosphate <=> 2-Deoxy-D-ribose 5-phosphate (R02749, EC 5.4.2.7). Catalysed by phosphoglucomutase / phosphopentomutase: pgm2.
* 2-Deoxy-D-ribose 5-phosphate <=> D-Glyceraldehyde 3-phosphate. 2-Deoxy-D-ribose 5-phosphate <=> D-Glyceraldehyde 3-phosphate + Acetaldehyde (R01066, EC 4.1.2.4). Catalysed by deoxyribose-phosphate aldolase: dera (103129865).
* 2-Deoxy-D-ribose 5-phosphate <=> Deoxyribose. 2-Deoxy-D-ribose 5-phosphate + ADP <=> Deoxyribose + ATP (R02750, EC 2.7.1.15). Catalysed by ribokinase: rbks.
* 3-Oxoacyl-[acyl-carrier protein] <=> (3R)-3-Hydroxyacyl-[acyl-carrier protein]. (3R)-3-Hydroxyacyl-[acyl-carrier protein] + NADP+ <=> 3-Oxoacyl-[acyl-carrier protein] + NADPH + H+ (R02767, EC 1.1.1.-). Catalysed by carbonyl reductase 4 / 3-oxoacyl-[acyl-carrier protein] reductase beta subunit: cbr4.
* P1,P4-Bis(5'-xanthosyl) tetraphosphate <=> XTP. P1,P4-Bis(5'-xanthosyl) tetraphosphate + H2O <=> XTP + Xanthosine 5'-phosphate (R02805, EC 3.6.1.17). Catalysed by bis(5'-nucleosidyl)-tetraphosphatase: nudt2.
* XTP <=> Xanthosine 5'-phosphate. XTP + H2O <=> Xanthosine 5'-phosphate + Diphosphate (R02720, EC 3.6.1.66). Catalysed by XTP/dITP diphosphohydrolase: itpa.
* 21-Deoxycortisol <=> Cortisol. 21-Deoxycortisol + [Reduced NADPH---hemoprotein reductase] + Oxygen <=> Cortisol + [Oxidized NADPH---hemoprotein reductase] + H2O (R02838, EC 1.14.14.16). Catalysed by steroid 21-monooxygenase: 103143072, 103150410.
* 5-Hydroxyindoleacetaldehyde <=> Serotonin. Serotonin + H2O + Oxygen <=> 5-Hydroxyindoleacetaldehyde + Ammonia + Hydrogen peroxide (R02908, EC 1.4.3.4). Catalysed by monoamine oxidase: 103144561, maoa.
* Pantetheine <=> Pantetheine 4'-phosphate. ATP + Pantetheine <=> ADP + Pantetheine 4'-phosphate (R02971, EC 2.7.1.33). Catalysed by type II pantothenate kinase: pank1a, pank2.
* Leukotriene B4 <=> Leukotriene A4. Leukotriene A4 + H2O <=> Leukotriene B4 (R03057, EC 3.3.2.6). Catalysed by leukotriene-A4 hydrolase: lta4h (103129566).
* Leukotriene A4 <=> 5(S)-HPETE. 5(S)-HPETE <=> Leukotriene A4 + H2O (R03058, EC 1.13.11.34). Catalysed by arachidonate 5-lipoxygenase: alox5a (103147712).
* 5(S)-HPETE <=> Arachidonate. Arachidonate + Oxygen <=> 5(S)-HPETE (R01595, EC 1.13.11.34). Catalysed by arachidonate 5-lipoxygenase: alox5a.
* 5(S)-HPETE <=> 5(S)-HETE. 2 Glutathione + 5(S)-HPETE <=> Glutathione disulfide + 5(S)-HETE + H2O (R07034, EC 1.11.1.12). Catalysed by phospholipid-hydroperoxide glutathione peroxidase: 103151222, 103151223, gpx4a.
* Leukotriene C4 <=> Leukotriene A4. Leukotriene A4 + Glutathione <=> Leukotriene C4 (R03059, EC 4.4.1.20). Catalysed by leukotriene-C4 synthase: ltc4s (103130782).
* 3-Mercaptolactate <=> Mercaptopyruvate. 3-Mercaptolactate + NAD+ <=> Mercaptopyruvate + NADH + H+ (R03104, EC 1.1.1.27). Catalysed by L-lactate dehydrogenase: ldhbb, ldha, 103151609, ldhba.
* N-Formyl-L-aspartate <=> L-Aspartate. N-Formyl-L-aspartate + H2O <=> Formate + L-Aspartate (R00526, EC 3.5.1.15). Catalysed by aspartoacylase: aspa.
